AGORA 1.03 Streptococcus intermedius JTH08: Lipopolysaccharide biosynthesis
Organism: Streptococcus intermedius JTH08
3 reactions and 4 genes.

1. glucosyltransferase III (LPS core synthesis) (GLCTR3)
   glucosyl-galactosyl-glucosyl-inner core oligosaccharide lipid A + UDPglucose => glucosyl-glucosyl-galactosyl-glucosyl-inner core oligosaccharide lipid A + proton + UDP  (cytosol)
   Genes: g.27005.CDS.1283 or g.27005.CDS.1182

2. 3-deoxy-manno-octulosonate cytidylyltransferase (KDOCT2), EC 2.7.7.38
   CTP + 3-Deoxy-D-manno-2-octulosonate => CMP-3-deoxy-D-manno-octulosonate + Diphosphate  (cytosol)
   Genes: g.27005.CDS.1767

3. dTDP-4-dehydrorhamnose reductase, reversible (TDPDRRr)
   dTDP-4-dehydro-6-deoxy-L-mannose(2-) + proton + Nicotinamide adenine dinucleotide phosphate - reduced <=> dTDP-L-rhamnose + Nicotinamide adenine dinucleotide phosphate  (cytosol)
   Genes: g.27005.CDS.419 or g.27005.CDS.419